AGORA2 Escherichia coli 2733950: Unassigned
Organism: Escherichia coli 2733950
5 reactions and 8 genes.

1. Propanoate:CoA ligase (AMP-forming) irreversible
   ATP + H+ + Propionate → Propinol adenylate + Diphosphate  (cytosol)
   Genes: WP_000078239.1 or EC2733950_RS23800

2. Propinol Adenylate:Coa Ligase (AMP-Forming) Ec:6.2.1.17 Ec:6.2.1.1
   Propinol adenylate + CoA ⇌ AMP + H+ + Propanoyl-CoA  (cytosol)
   Genes: EC2733950_RS23800 or WP_000078239.1
   MetaNetX MNXR5630

3. ATP:(R)-Glycerate 3-Phosphotransferase Ec:2.7.1.31
   ATP + D-glycerate → 3-Phospho-D-glycerate + ADP + H+  (cytosol)
   Genes: (EC2733950_RS04455 or WP_001333621.1) or (WP_000789751.1 or EC2733950_RS14680 or EC2733950_RS10415)
   MetaNetX MNXR2756

4. Isocitrate:NADP+ Oxidoreductase (Decarboxylating) Ec:1.1.1.42
   Isocitrate + NADP+ ⇌ oxalatosuccinate(3-) + H+ + NADPH  (cytosol)
   Genes: EC2733950_RS08155
   KEGG R01899; MetaNetX MNXR105340

5. Oxalosuccinate:NADP+ Oxidoreductase (Decarboxylating) Ec:1.1.1.42
   oxalatosuccinate(3-) + H+ → 2-Oxoglutarate + CO2  (cytosol)
   Genes: EC2733950_RS08155
   KEGG R00268; MetaNetX MNXR105305

Genes: EC2733950_RS08155, EC2733950_RS23800, WP_000078239.1, EC2733950_RS04455, WP_001333621.1, WP_000789751.1, EC2733950_RS14680, EC2733950_RS10415